Glyoxylate and dicarboxylate metabolism in Acinetobacter baumannii ABNIH19
Subsystem of AGORA2 Acinetobacter baumannii ABNIH19, a genome-scale metabolic model of Acinetobacter baumannii ABNIH19, version 2.01. It holds 14 reactions and 18 genes.

1. formamidase (FORAMD), EC 3.5.1.49
   Formamide + Water => Formate + Ammonium  (cytosol)

2. Formate Dehydrogenase (FDH), EC 1.2.1.2
   Formate + Nicotinamide adenine dinucleotide => Carbon dioxide + Nicotinamide adenine dinucleotide - reduced  (cytosol)
   Genes: ABNIH19_RS37225 or ABNIH19_RS37220

3. glu-L[c]:ferredoxin oxidoreductase (transaminating) (GLFRDO), EC 1.4.7.1
   Oxidized ferredoxin + 2 L-glutamate <=> 2-Oxoglutarate + Reduced ferredoxin + L-glutamine  (cytosol)
   Genes: 1094483.3.2354_5.peg

4. Glyoxylate synthase, reversible (GLXS), EC 2.3.3.9
   Coenzyme A + proton + L-malate <=> Acetyl-CoA + glyoxylate + Water  (cytosol)
   Genes: 1094483.3.2434_45.peg

5. Glyoxylate Oxidase (GLXO1)
   glyoxylate + Water + Nicotinamide adenine dinucleotide => 2 proton + Nicotinamide adenine dinucleotide - reduced + oxalate(2-)  (cytosol)
   Genes: ABNIH19_RS26410 or ABNIH19_RS26850 or ABNIH19_RS32785 or ABNIH19_RS22075 or ABNIH19_RS30640 or ABNIH19_RS22960 or ABNIH19_RS23155

6. Glycolate dehydrogenase (NAD) (GLYCLTDx), EC 1.1.1.26
   glyoxylate + proton + Nicotinamide adenine dinucleotide - reduced => glycolate + Nicotinamide adenine dinucleotide  (cytosol)
   Genes: ABNIH19_RS27425 and ABNIH19_RS27425

7. Glycolate Dehydrogenase (NADP) (GLYCLTDy), EC 1.1.1.79
   glyoxylate + proton + Nicotinamide adenine dinucleotide phosphate - reduced => glycolate + Nicotinamide adenine dinucleotide phosphate  (cytosol)
   Genes: ABNIH19_RS27425 and ABNIH19_RS27425

8. hydroxypyruvate isomerase (HPYRI), EC 5.3.1.22
   3-hydroxypyruvate <=> 2-Hydroxy-3-oxopropanoate  (cytosol)
   Genes: ABNIH19_RS29960

9. tartronate semialdehyde reductase irreversible (TRSAR)
   2-Hydroxy-3-oxopropanoate + proton + Nicotinamide adenine dinucleotide - reduced => D-glycerate + Nicotinamide adenine dinucleotide  (cytosol)
   Genes: ABNIH19_RS35535

10. (R,R)-tartrate carboxy-lyase (D-glycerate-forming) (TARCGLYL), EC 4.1.1.73
   proton + L-tartrate <=> Carbon dioxide + D-glycerate  (cytosol)
   Genes: ABNIH19_RS24525 and ABNIH19_RS24525

11. tartronate semialdehyde reductase, NADP (TRSARry), EC 1.1.1.60
   2-Hydroxy-3-oxopropanoate + proton + Nicotinamide adenine dinucleotide phosphate - reduced <=> D-glycerate + Nicotinamide adenine dinucleotide phosphate  (cytosol)
   Genes: ABNIH19_RS35535

12. Phosphoglycolate Phosphatase (PGLYCP), EC 3.1.3.18
   2-phosphonatoglycolate(3-) + Water => glycolate + hydrogenphosphate  (cytosol)
   Genes: ABNIH19_RS24660 or ABNIH19_RS29125 or ABNIH19_RS29175

13. tartrate dehydrogenase (TARTRDH), EC 1.1.1.93
   Nicotinamide adenine dinucleotide + L-tartrate <=> proton + Nicotinamide adenine dinucleotide - reduced + Oxaloglycolate  (cytosol)
   Genes: ABNIH19_RS24525 and ABNIH19_RS24525

14. meso-Tartaric acid:NAD+ oxidoreductase (TARTRDH2), EC 1.1.1.93
   Nicotinamide adenine dinucleotide + meso-Tartrate <=> proton + Nicotinamide adenine dinucleotide - reduced + Oxaloglycolate  (cytosol)
   Genes: ABNIH19_RS24525 and ABNIH19_RS24525